One subsystem of Path2Models BMID000000142242, a genome-scale metabolic model of Streptococcus pneumoniae serotype 1 (strain INV104): 1 reaction and 2 genes.
The model assigns no subsystems; reactions are grouped by the KEGG pathway of their KEGG reaction, so a group may be only a fragment of its pathway. Arrows are two-way because the pipeline did not curate directions.

1. 3,4-dihydroxyphenylethyleneglycol:NAD+ oxidoreductase, EC 1.1.1.1
   3,4-dihydroxyphenylethyleneglycol + NAD(+) <=> H(+) + NADH(2-) + 3,4-dihydroxymandelaldehyde  (intracellular)
   Genes: INV104_02420 or INV104_17440

Genes: INV104_02420, INV104_17440

Subsystem: Tyrosine metabolism